Pinene, camphor and geraniol degradation - Gordonia sp. JH63
KEGG pathway goj00907
Organism: Gordonia sp. JH63 (Prokaryotes > Bacteria > Actinomycetota > Gordonia)
Projected from a reference pathway through KEGG orthologs, so not all of it need apply to this organism.
Class: Metabolism > Metabolism of terpenoids and polyketides

Reactions
3-Hydroxy-3-(4-methylpent-3-en-1-yl)glutaryl-CoA => 7-Methyl-3-oxo-6-octenoyl-CoA. 3-Hydroxy-3-(4-methylpent-3-en-1-yl)glutaryl-CoA <=> 7-Methyl-3-oxo-6-octenoyl-CoA + Acetate (R08090, EC 4.1.3.4). Catalysed by hydroxymethylglutaryl-CoA lyase: GR168_13735.
7-Methyl-3-oxo-6-octenoyl-CoA => 5-Methylhex-4-enoyl-CoA. 7-Methyl-3-oxo-6-octenoyl-CoA + CoA <=> 5-Methylhex-4-enoyl-CoA + Acetyl-CoA (R08091, EC 2.3.1.16). Catalysed by acetyl-CoA acyltransferase: GR168_02330, GR168_07010, GR168_12960, GR168_18710, GR168_18810.
(2E)-5-Methylhexa-2,4-dienoyl-CoA => 3-Hydroxy-5-methylhex-4-enoyl-CoA. (2E)-5-Methylhexa-2,4-dienoyl-CoA + H2O <=> 3-Hydroxy-5-methylhex-4-enoyl-CoA (R08093, EC 4.2.1.17). Catalysed by enoyl-CoA hydratase: GR168_04195, GR168_15775, GR168_19770; 3-hydroxyacyl-CoA dehydrogenase / enoyl-CoA hydratase / 3-hydroxybutyryl-CoA epimerase: GR168_21110.
3-Hydroxy-5-methylhex-4-enoyl-CoA => 5-Methyl-3-oxo-4-hexenoyl-CoA. 3-Hydroxy-5-methylhex-4-enoyl-CoA + NAD+ <=> 5-Methyl-3-oxo-4-hexenoyl-CoA + NADH + H+ (R08094, EC 1.1.1.35). Catalysed by 3-hydroxyacyl-CoA dehydrogenase / enoyl-CoA hydratase / 3-hydroxybutyryl-CoA epimerase: GR168_21110.
5-Methyl-3-oxo-4-hexenoyl-CoA => 3-Methylcrotonyl-CoA. 5-Methyl-3-oxo-4-hexenoyl-CoA + CoA <=> 3-Methylcrotonyl-CoA + Acetyl-CoA (R08095, EC 2.3.1.16). Catalysed by acetyl-CoA acyltransferase: GR168_02330, GR168_07010, GR168_12960, GR168_18710, GR168_18810.
cis-2-Methyl-5-isopropylhexa-2,5-dienoyl-CoA => 3-Hydroxy-2,6-dimethyl-5-methylene-heptanoyl-CoA. cis-2-Methyl-5-isopropylhexa-2,5-dienoyl-CoA + H2O <=> 3-Hydroxy-2,6-dimethyl-5-methylene-heptanoyl-CoA (R06411, EC 4.2.1.17). Catalysed by enoyl-CoA hydratase: GR168_04195, GR168_15775, GR168_19770; 3-hydroxyacyl-CoA dehydrogenase / enoyl-CoA hydratase / 3-hydroxybutyryl-CoA epimerase: GR168_21110.
trans-2-Methyl-5-isopropylhexa-2,5-dienoyl-CoA => 3-Hydroxy-2,6-dimethyl-5-methylene-heptanoyl-CoA. trans-2-Methyl-5-isopropylhexa-2,5-dienoyl-CoA + H2O <=> 3-Hydroxy-2,6-dimethyl-5-methylene-heptanoyl-CoA (R06412, EC 4.2.1.17). Catalysed by enoyl-CoA hydratase: GR168_04195, GR168_15775, GR168_19770; 3-hydroxyacyl-CoA dehydrogenase / enoyl-CoA hydratase / 3-hydroxybutyryl-CoA epimerase: GR168_21110.
